AGORA 1.03 Dialister succinatiphilus YIT 11850: Fatty acid synthesis
Organism: Dialister succinatiphilus YIT 11850
107 reactions and 10 genes.

- H+ + NADH + trans-Dec-2-enoyl-[acyl-carrier protein] => Decanoyl-ACP (n-C10:0ACP) + NAD+ in the cytosol. enoyl-[acyl-carrier-protein] reductase (NADH) (n-C10:0) (EC 2.3.1.-), no gene assigned.
- Decanoyl-ACP (n-C10:0ACP) + H+ + Malonyl-[acyl-carrier protein] => 3-Oxododecanoyl-[acyl-carrier protein] + acyl carrier protein + CO2 in the cytosol. 3-oxoacyl-[acyl-carrier-protein] synthase (n-C12:0) (EC 2.3.1.86), encoded by g.27482.CDS.237 and g.27482.CDS.788.
- 3-Oxododecanoyl-[acyl-carrier protein] + H+ + NADPH <=> (R)-3-Hydroxydodecanoyl-[acyl-carrier protein] + NADP+ in the cytosol. 3-oxoacyl-[acyl-carrier-protein] reductase (n-C12:0) (EC 1.1.1.100, 2.3.1.-, 2.3.1.85), encoded by g.27482.CDS.1249 or g.27482.CDS.1141 or g.27482.CDS.750 or g.27482.CDS.463.
- acyl carrier protein + ATP + octadecanoate (n-C18:0) => AMP + Octadecanoyl-ACP (n-C18:0ACP) + Diphosphate in the cytosol. acyl-[acyl-carrier-protein] synthetase  (n-C18:0) (EC 6.2.1.20), no gene assigned.
- acyl carrier protein + ATP + laurate => AMP + Dodecanoyl-ACP (n-C12:0ACP) + Diphosphate in the cytosol. acyl-[acyl-carrier-protein] synthetase  (n-C12:0) (EC 6.2.1.), no gene assigned.
- Dodecanoyl-ACP (n-C12:0ACP) + H+ + Malonyl-[acyl-carrier protein] => 3-Oxotetradecanoyl-[acyl-carrier protein] + acyl carrier protein + CO2 in the cytosol. 3-oxoacyl-[acyl-carrier-protein] synthase (n-C14:0) (EC 2.3.1.86), encoded by g.27482.CDS.788 and g.27482.CDS.237.
- 3-Oxotetradecanoyl-[acyl-carrier protein] + H+ + NADPH <=> (R)-3-Hydroxytetradecanoyl-[acyl-carrier protein] + NADP+ in the cytosol. 3-oxoacyl-[acyl-carrier-protein] reductase (n-C14:0) (EC 1.1.1.100, 2.3.1.-, 2.3.1.85), encoded by g.27482.CDS.1249 or g.27482.CDS.463 or g.27482.CDS.750 or g.27482.CDS.1141.
- acyl carrier protein + CO2 + H2O + Myristoyl-ACP (n-C14:0ACP) + 2 NADP+ => Dodecanoyl-ACP (n-C12:0ACP) + 3 H+ + Malonyl-[acyl-carrier protein] + 2 NADPH in the cytosol. Fatty-acyl-ACP synthase (n-C14:0ACP), reversed, encoded by unknown gene.
- H+ + Malonyl-[acyl-carrier protein] + Octanoyl-ACP (n-C8:0ACP) => 3-Oxodecanoyl-[acyl-carrier protein] + acyl carrier protein + CO2 in the cytosol. 3-oxoacyl-[acyl-carrier-protein] synthase (n-C10:0) (EC 2.3.1.86), encoded by g.27482.CDS.237 and g.27482.CDS.788.
- 3-Oxodecanoyl-[acyl-carrier protein] + H+ + NADPH <=> (R)-3-Hydroxydecanoyl-[acyl-carrier protein] + NADP+ in the cytosol. 3-oxoacyl-[acyl-carrier-protein] reductase (n-C10:0) (EC 1.1.1.100, 2.3.1.-, 2.3.1.85), encoded by g.27482.CDS.1141 or g.27482.CDS.750 or g.27482.CDS.463 or g.27482.CDS.1249.
- 10-methyl-undecanoyl-ACP + H+ + Malonyl-[acyl-carrier protein] => 12-methyl-3-oxo-tridecanoyl-ACP + acyl carrier protein + CO2 in the cytosol. 10-methyl-undecanoyl-ACPmalonyl-[acyl-carrier-protein] C-acyltransferase (decarboxylating), encoded by g.27482.CDS.237 and g.27482.CDS.788.
- 12-methyl-3-oxo-tridecanoyl-ACP + H+ + NADPH <=> 12-methyl-3-hydroxy-tridecanoyl-ACP + NADP+ in the cytosol. 12-methyl-3-oxo-tridecanoyl-ACPNADP+ oxidoreductase, encoded by g.27482.CDS.1249 or g.27482.CDS.1141 or g.27482.CDS.750 or g.27482.CDS.463.
- 10-methyl-dodecanoyl-ACP + H+ + Malonyl-[acyl-carrier protein] => 12-methyl-3-oxo-tetra-decanoyl-ACP + acyl carrier protein + CO2 in the cytosol. 10-methyl-dodecanoyl-ACPmalonyl-[acyl-carrier-protein] C-acyltransferase (decarboxylating), encoded by g.27482.CDS.237 and g.27482.CDS.788.
- 12-methyl-3-oxo-tetra-decanoyl-ACP + H+ + NADPH <=> 12-methyl-3-hydroxy-tetra-decanoyl-ACP + NADP+ in the cytosol. 12-methyl-3-oxo-tetra-decanoyl-ACPNADP+ oxidoreductase, encoded by g.27482.CDS.1249 or g.27482.CDS.463 or g.27482.CDS.750 or g.27482.CDS.1141.
- 12-methyl-3-hydroxy-tetra-decanoyl-ACP => 12-methyl-trans-tetra-dec-2-enoyl-ACP + H2O in the cytosol. 12-methyl-3-hydroxy-tetra-decanoyl-ACP hydro-lyase, encoded by unknown gene.
- 12-methyl-trans-tetra-dec-2-enoyl-ACP + H+ + NADH => 12-methyl-tetra-decanoyl-ACP + NAD+ in the cytosol. 12-methyl-trans-tetra-dec-2-enoyl-ACPNAD+ oxidoreductase (A-specific), encoded by unknown gene.
- 12-methyl-tetra-decanoyl-ACP + H+ + Malonyl-[acyl-carrier protein] => 14-methyl-3-oxo-hexa-decanoyl-ACP + acyl carrier protein + CO2 in the cytosol. 12-methyl-tetra-decanoyl-ACPmalonyl-[acyl-carrier-protein] C-acyltransferase (decarboxylating), encoded by g.27482.CDS.237 and g.27482.CDS.788.
- 14-methyl-3-oxo-hexa-decanoyl-ACP + H+ + NADPH <=> 14-methyl-3-hydroxy-hexa-decanoyl-ACP + NADP+ in the cytosol. 14-methyl-3-oxo-hexa-decanoyl-ACPNADP+ oxidoreductase, encoded by g.27482.CDS.463 or g.27482.CDS.1141 or g.27482.CDS.750 or g.27482.CDS.1249.
- 14-methyl-3-hydroxy-hexa-decanoyl-ACP => 14-methyl-trans-hexa-dec-2-enoyl-ACP + H2O in the cytosol. 14-methyl-3-hydroxy-hexa-decanoyl-ACP hydro-lyase, encoded by unknown gene.
- 14-methyl-trans-hexa-dec-2-enoyl-ACP + H+ + NADH => 14-methyl-hexa-decanoyl-ACP + NAD+ in the cytosol. 14-methyl-trans-hexa-dec-2-enoyl-ACPNAD+ oxidoreductase (A-specific), encoded by unknown gene.
- 11-methyl-dodecanoyl-ACP + H+ + Malonyl-[acyl-carrier protein] => 13-methyl-3-oxo-tetra-decanoyl-ACP + acyl carrier protein + CO2 in the cytosol. 11-methyl-dodecanoyl-ACPmalonyl-[acyl-carrier-protein] C-acyltransferase (decarboxylating), encoded by g.27482.CDS.237 and g.27482.CDS.788.
- 13-methyl-3-oxo-tetra-decanoyl-ACP + H+ + NADPH <=> 13-methyl-3-hydroxy-tetra-decanoyl-ACP + NADP+ in the cytosol. 13-methyl-3-oxo-tetra-decanoyl-ACPNADP+ oxidoreductase, encoded by g.27482.CDS.1141 or g.27482.CDS.750 or g.27482.CDS.463 or g.27482.CDS.1249.
- 13-methyl-3-hydroxy-tetra-decanoyl-ACP => 13-methyl-trans-tetra-dec-2-enoyl-ACP + H2O in the cytosol. 13-methyl-3-hydroxy-tetra-decanoyl-ACP hydro-lyase, encoded by unknown gene.
- 13-methyl-trans-tetra-dec-2-enoyl-ACP + H+ + NADH => 13-methyl-tetra-decanoyl-ACP + NAD+ in the cytosol. 13-methyl-trans-tetra-dec-2-enoyl-ACPNAD+ oxidoreductase (A-specific), encoded by unknown gene.
- 13-methyl-tetra-decanoyl-ACP + H+ + Malonyl-[acyl-carrier protein] => 15-methyl-3-oxo-hexa-decanoyl-ACP + acyl carrier protein + CO2 in the cytosol. 13-methyl-tetra-decanoyl-ACPmalonyl-[acyl-carrier-protein] C-acyltransferase (decarboxylating), encoded by g.27482.CDS.788 and g.27482.CDS.237.
- 15-methyl-3-oxo-hexa-decanoyl-ACP + H+ + NADPH <=> 15-methyl-3-hydroxy-hexa-decanoyl-ACP + NADP+ in the cytosol. 15-methyl-3-oxo-hexa-decanoyl-ACPNADP+ oxidoreductase, encoded by g.27482.CDS.463 or g.27482.CDS.750 or g.27482.CDS.1141 or g.27482.CDS.1249.
- 15-methyl-3-hydroxy-hexa-decanoyl-ACP => 15-methyl-trans-hexa-dec-2-enoyl-ACP + H2O in the cytosol. 15-methyl-3-hydroxy-hexa-decanoyl-ACP hydro-lyase, encoded by unknown gene.
- 15-methyl-trans-hexa-dec-2-enoyl-ACP + H+ + NADH => 15-methyl-hexa-decanoyl-ACP + NAD+ in the cytosol. 15-methyl-trans-hexa-dec-2-enoyl-ACPNAD+ oxidoreductase (A-specific), encoded by unknown gene.
- 12-methyl-tridecanoyl-ACP + H+ + Malonyl-[acyl-carrier protein] => 14-methyl-3-oxo-pentadecanoyl-ACP + acyl carrier protein + CO2 in the cytosol. 12-methyl-tridecanoyl-ACPmalonyl-[acyl-carrier-protein] C-acyltransferase (decarboxylating), encoded by g.27482.CDS.237 and g.27482.CDS.788.
- 14-methyl-3-oxo-pentadecanoyl-ACP + H+ + NADPH <=> 14-methyl-3-hydroxy-pentadecanoyl-ACP + NADP+ in the cytosol. 14-methyl-3-oxo-pentadecanoyl-ACPNADP+ oxidoreductase, encoded by g.27482.CDS.1249 or g.27482.CDS.750 or g.27482.CDS.1141 or g.27482.CDS.463.
- H+ + Malonyl-[acyl-carrier protein] + Myristoyl-ACP (n-C14:0ACP) => 3-Oxohexadecanoyl-[acyl-carrier protein] + acyl carrier protein + CO2 in the cytosol. 3-oxoacyl-[acyl-carrier-protein] synthase (n-C16:0) (EC 2.3.1.86), encoded by g.27482.CDS.237 and g.27482.CDS.788.
- 3-Oxohexadecanoyl-[acyl-carrier protein] + H+ + NADPH <=> R-3-hydroxypalmitoyl-[acyl-carrier protein] + NADP+ in the cytosol. 3-oxoacyl-[acyl-carrier-protein] reductase (n-C16:0) (EC 1.1.1.100, 2.3.1.-, 2.3.1.85), encoded by g.27482.CDS.750 or g.27482.CDS.1141 or g.27482.CDS.463 or g.27482.CDS.1249.
- H+ + Malonyl-[acyl-carrier protein] + Palmitoyl-ACP (n-C16:0ACP) => 3-Oxooctadecanoyl-[acyl-carrier protein] + acyl carrier protein + CO2 in the cytosol. 3-oxoacyl-[acyl-carrier-protein] synthase (n-C18:0) (EC 2.3.1.41), encoded by g.27482.CDS.788 and g.27482.CDS.237.
- 3-Oxooctadecanoyl-[acyl-carrier protein] + H+ + NADPH <=> (R)-3-Hydroxyoctadecanoyl-[acyl-carrier protein] + NADP+ in the cytosol. 3-oxoacyl-[acyl-carrier-protein] reductase (n-C18:0) (EC 1.1.1.100), encoded by g.27482.CDS.463 or g.27482.CDS.1141 or g.27482.CDS.750 or g.27482.CDS.1249.
- 2-methylpropionyl-ACP,isobutyryl-ACP + H+ + Malonyl-[acyl-carrier protein] => 4-methyl-3-oxo-pentanoyl-ACP + acyl carrier protein + CO2 in the cytosol. 2-methylpropionyl-ACPmalonyl-[acyl-carrier-protein] C-acyltransferase (decarboxylating), encoded by g.27482.CDS.788 and g.27482.CDS.237.
- 4-methyl-3-oxo-pentanoyl-ACP + H+ + NADPH <=> 4-methyl-3-hydroxy-pentanoyl-ACP + NADP+ in the cytosol. 4-methyl-3-oxo-pentanoyl-ACPNADP+ oxidoreductase, encoded by g.27482.CDS.1249 or g.27482.CDS.750 or g.27482.CDS.1141 or g.27482.CDS.463.
- 3-methylbutanoyl-ACP,isovaleryl-ACP + H+ + Malonyl-[acyl-carrier protein] => 5-methyl-3-oxo-hexanoyl-ACP + acyl carrier protein + CO2 in the cytosol. 3-methylbutanoyl-ACPmalonyl-[acyl-carrier-protein] C-acyltransferase (decarboxylating), encoded by g.27482.CDS.788 and g.27482.CDS.237.
- 5-methyl-3-oxo-hexanoyl-ACP + H+ + NADPH <=> 5-methyl-3-hydroxy-hexanoyl-ACP + NADP+ in the cytosol. 5-methyl-3-oxo-hexanoyl-ACPNADP+ oxidoreductase, encoded by g.27482.CDS.750 or g.27482.CDS.1141 or g.27482.CDS.463 or g.27482.CDS.1249.
- 5-methyl-3-hydroxy-hexanoyl-ACP => 5-methyl-trans-hex-2-enoyl-ACP + H2O in the cytosol. 5-methyl-3-hydroxy-hexanoyl-ACP hydro-lyase, encoded by unknown gene.
- 5-methyl-trans-hex-2-enoyl-ACP + H+ + NADH => 5-methyl-hexanoyl-ACP + NAD+ in the cytosol. 5-methyl-trans-hex-2-enoyl-ACPNAD+ oxidoreductase (A-specific), encoded by unknown gene.
- 5-methyl-hexanoyl-ACP + H+ + Malonyl-[acyl-carrier protein] => 7-methyl-3-oxo-octanoyl-ACP + acyl carrier protein + CO2 in the cytosol. 5-methyl-hexanoyl-ACPmalonyl-[acyl-carrier-protein] C-acyltransferase (decarboxylating), encoded by g.27482.CDS.237 and g.27482.CDS.788.
- 7-methyl-3-oxo-octanoyl-ACP + H+ + NADPH <=> 7-methyl-3-hydroxy-octanoyl-ACP + NADP+ in the cytosol. 7-methyl-3-oxo-octanoyl-ACPNADP+ oxidoreductase, encoded by g.27482.CDS.1249 or g.27482.CDS.463 or g.27482.CDS.1141 or g.27482.CDS.750.
- 7-methyl-3-hydroxy-octanoyl-ACP => 7-methyl-trans-oct-2-enoyl-ACP + H2O in the cytosol. 7-methyl-3-hydroxy-octanoyl-ACP hydro-lyase, encoded by unknown gene.
- 7-methyl-trans-oct-2-enoyl-ACP + H+ + NADH => 7-methyl-octanoyl-ACP + NAD+ in the cytosol. 7-methyl-trans-oct-2-enoyl-ACPNAD+ oxidoreductase (A-specific), encoded by unknown gene.
- 7-methyl-octanoyl-ACP + H+ + Malonyl-[acyl-carrier protein] => 9-methyl-3-oxo-decanoyl-ACP + acyl carrier protein + CO2 in the cytosol. 7-methyl-octanoyl-ACPmalonyl-[acyl-carrier-protein] C-acyltransferase (decarboxylating), encoded by g.27482.CDS.237 and g.27482.CDS.788.
- 9-methyl-3-oxo-decanoyl-ACP + H+ + NADPH <=> 9-methyl-3-hydroxy-decanoyl-ACP + NADP+ in the cytosol. 9-methyl-3-oxo-decanoyl-ACPNADP+ oxidoreductase, encoded by g.27482.CDS.1141 or g.27482.CDS.750 or g.27482.CDS.463 or g.27482.CDS.1249.
- 9-methyl-3-hydroxy-decanoyl-ACP => 9-methyl-trans-dec-2-enoyl-ACP + H2O in the cytosol. 9-methyl-3-hydroxy-decanoyl-ACP hydro-lyase, encoded by unknown gene.
- 9-methyl-trans-dec-2-enoyl-ACP + H+ + NADH => 9-methyl-decanoyl-ACP + NAD+ in the cytosol. 9-methyl-trans-dec-2-enoyl-ACPNAD+ oxidoreductase (A-specific), encoded by unknown gene.
- 9-methyl-decanoyl-ACP + H+ + Malonyl-[acyl-carrier protein] => 11-methyl-3-oxo-dodecanoyl-ACP + acyl carrier protein + CO2 in the cytosol. 9-methyl-decanoyl-ACPmalonyl-[acyl-carrier-protein] C-acyltransferase (decarboxylating), encoded by g.27482.CDS.237 and g.27482.CDS.788.
- 11-methyl-3-oxo-dodecanoyl-ACP + H+ + NADPH <=> 11-methyl-3-hydroxy-dodecanoyl-ACP + NADP+ in the cytosol. 11-methyl-3-oxo-dodecanoyl-ACPNADP+ oxidoreductase, encoded by g.27482.CDS.1249 or g.27482.CDS.1141 or g.27482.CDS.750 or g.27482.CDS.463.
- 11-methyl-3-hydroxy-dodecanoyl-ACP => 11-methyl-trans-dodec-2-enoyl-ACP + H2O in the cytosol. 11-methyl-3-hydroxy-dodecanoyl-ACP hydro-lyase, encoded by unknown gene.
- 11-methyl-trans-dodec-2-enoyl-ACP + H+ + NADH => 11-methyl-dodecanoyl-ACP + NAD+ in the cytosol. 11-methyl-trans-dodec-2-enoyl-ACPNAD+ oxidoreductase (A-specific), encoded by unknown gene.
- 2-methylbutanoyl-ACP,2-methylbutyryl-ACP + H+ + Malonyl-[acyl-carrier protein] => 4-methyl-3-oxo-hexanoyl-ACP + acyl carrier protein + CO2 in the cytosol. 4-methyl-3-oxo-hexanoyl-ACPmalonyl-[acyl-carrier-protein] C-acyltransferase (decarboxylating), encoded by g.27482.CDS.788 and g.27482.CDS.237.
- 4-methyl-3-oxo-hexanoyl-ACP + H+ + NADPH <=> 4-methyl-3-hydroxy-hexanoyl-ACP + NADP+ in the cytosol. 4-methyl-3-oxo-hexanoyl-ACPNADP+ oxidoreductase, encoded by g.27482.CDS.750 or g.27482.CDS.1141 or g.27482.CDS.463 or g.27482.CDS.1249.
- 4-methyl-3-hydroxy-hexanoyl-ACP => 4-methyl-trans-hex-2-enoyl-ACP + H2O in the cytosol. 4-methyl-3-hydroxy-hexanoyl-ACP hydro-lyase, encoded by unknown gene.
- 4-methyl-trans-hex-2-enoyl-ACP + H+ + NADH => 4-methyl-hexanoyl-ACP + NAD+ in the cytosol. 4-methyl-trans-hex-2-enoyl-ACPNAD+ oxidoreductase (A-specific), encoded by unknown gene.
- 4-methyl-hexanoyl-ACP + H+ + Malonyl-[acyl-carrier protein] => 6-methyl-3-oxo-octanoyl-ACP + acyl carrier protein + CO2 in the cytosol. 4-methyl-hexanoyl-ACPmalonyl-[acyl-carrier-protein] C-acyltransferase (decarboxylating), encoded by g.27482.CDS.237 and g.27482.CDS.788.
- 6-methyl-3-oxo-octanoyl-ACP + H+ + NADPH <=> 6-methyl-3-hydroxy-octanoyl-ACP + NADP+ in the cytosol. 6-methyl-3-oxo-octanoyl-ACPNADP+ oxidoreductase, encoded by g.27482.CDS.463 or g.27482.CDS.750 or g.27482.CDS.1141 or g.27482.CDS.1249.
- 6-methyl-3-hydroxy-octanoyl-ACP => 6-methyl-trans-oct-2-enoyl-ACP + H2O in the cytosol. 6-methyl-3-hydroxy-octanoyl-ACP hydro-lyase, encoded by unknown gene.
- 6-methyl-trans-oct-2-enoyl-ACP + H+ + NADH => 6-methyl-octanoyl-ACP + NAD+ in the cytosol. 6-methyl-trans-oct-2-enoyl-ACPNAD+ oxidoreductase (A-specific), encoded by unknown gene.
- 6-methyl-octanoyl-ACP + H+ + Malonyl-[acyl-carrier protein] => 8-methyl-3-oxo-decanoyl-ACP + acyl carrier protein + CO2 in the cytosol. 6-methyl-octanoyl-ACPmalonyl-[acyl-carrier-protein] C-acyltransferase (decarboxylating), encoded by g.27482.CDS.788 and g.27482.CDS.237.
- 8-methyl-3-oxo-decanoyl-ACP + H+ + NADPH <=> 8-methyl-3-hydroxy-decanoyl-ACP + NADP+ in the cytosol. 8-methyl-3-oxo-decanoyl-ACPNADP+ oxidoreductase, encoded by g.27482.CDS.1249 or g.27482.CDS.463 or g.27482.CDS.750 or g.27482.CDS.1141.
- 8-methyl-3-hydroxy-decanoyl-ACP => 8-methyl-trans-dec-2-enoyl-ACP + H2O in the cytosol. 8-methyl-3-hydroxy-decanoyl-ACP hydro-lyase, encoded by unknown gene.
- 8-methyl-trans-dec-2-enoyl-ACP + H+ + NADH => 8-methyl-decanoyl-ACP + NAD+ in the cytosol. 8-methyl-trans-dec-2-enoyl-ACPNAD+ oxidoreductase (A-specific), encoded by unknown gene.
- 8-methyl-decanoyl-ACP + H+ + Malonyl-[acyl-carrier protein] => 10-methyl-3-oxo-dodecanoyl-ACP + acyl carrier protein + CO2 in the cytosol. 8-methyl-decanoyl-ACPmalonyl-[acyl-carrier-protein] C-acyltransferase (decarboxylating), encoded by g.27482.CDS.237 and g.27482.CDS.788.
- 10-methyl-3-oxo-dodecanoyl-ACP + H+ + NADPH <=> 10-methyl-3-hydroxy-dodecanoyl-ACP + NADP+ in the cytosol. 10-methyl-3-oxo-dodecanoyl-ACPNADP+ oxidoreductase, encoded by g.27482.CDS.463 or g.27482.CDS.1141 or g.27482.CDS.750 or g.27482.CDS.1249.
- 10-methyl-3-hydroxy-dodecanoyl-ACP => 10-methyl-trans-dodec-2-enoyl-ACP + H2O in the cytosol. 10-methyl-3-hydroxy-dodecanoyl-ACP hydro-lyase, encoded by unknown gene.
- 10-methyl-trans-dodec-2-enoyl-ACP + H+ + NADH => 10-methyl-dodecanoyl-ACP + NAD+ in the cytosol. 10-methyl-trans-dodec-2-enoyl-ACPNAD+ oxidoreductase (A-specific), encoded by unknown gene.
- 4-methyl-pentanoyl-ACP + H+ + Malonyl-[acyl-carrier protein] => 6-methyl-3-oxo-heptanoyl-ACP + acyl carrier protein + CO2 in the cytosol. 4-methyl-pentanoyl-ACPmalonyl-[acyl-carrier-protein] C-acyltransferase (decarboxylating), encoded by g.27482.CDS.788 and g.27482.CDS.237.
- 6-methyl-3-oxo-heptanoyl-ACP + H+ + NADPH <=> 6-methyl-3-hydroxy-heptanoyl-ACP + NADP+ in the cytosol. 6-methyl-3-oxo-heptanoyl-ACPNADP+ oxidoreductase, encoded by g.27482.CDS.463 or g.27482.CDS.1141 or g.27482.CDS.750 or g.27482.CDS.1249.
- Butyryl-ACP (n-C4:0ACP) + H+ + Malonyl-[acyl-carrier protein] => 3-Oxohexanoyl-[acyl-carrier protein] + acyl carrier protein + CO2 in the cytosol. 3-oxoacyl-[acyl-carrier-protein] synthase (n-C6:0) (EC 2.3.1.86), encoded by g.27482.CDS.788 and g.27482.CDS.237.
- 3-Oxohexanoyl-[acyl-carrier protein] + H+ + NADPH <=> (R)-3-Hydroxyhexanoyl-[acyl-carrier protein] + NADP+ in the cytosol. 3-oxoacyl-[acyl-carrier-protein] reductase (n-C6:0) (EC 1.1.1.100, 2.3.1.-, 2.3.1.85), encoded by g.27482.CDS.1249 or g.27482.CDS.463 or g.27482.CDS.1141 or g.27482.CDS.750.
- 6-methyl-heptanoyl-ACP + H+ + Malonyl-[acyl-carrier protein] => 8-methyl-3-oxo-nonanoyl-ACP + acyl carrier protein + CO2 in the cytosol. 6-methyl-heptanoyl-ACPmalonyl-[acyl-carrier-protein] C-acyltransferase (decarboxylating), encoded by g.27482.CDS.237 and g.27482.CDS.788.
- 8-methyl-3-oxo-nonanoyl-ACP + H+ + NADPH <=> 8-methyl-3-hydroxy-nonanoyl-ACP + NADP+ in the cytosol. 8-methyl-3-oxo-nonanoyl-ACPNADP+ oxidoreductase, encoded by g.27482.CDS.463 or g.27482.CDS.750 or g.27482.CDS.1141 or g.27482.CDS.1249.
- H+ + Hexanoyl-ACP (n-C6:0ACP) + Malonyl-[acyl-carrier protein] => 3-Oxooctanoyl-[acyl-carrier protein] + acyl carrier protein + CO2 in the cytosol. 3-oxoacyl-[acyl-carrier-protein] synthase (n-C8:0) (EC 2.3.1.86), encoded by g.27482.CDS.237 and g.27482.CDS.788.
- 3-Oxooctanoyl-[acyl-carrier protein] + H+ + NADPH <=> (R)-3-Hydroxyoctanoyl-[acyl-carrier protein] + NADP+ in the cytosol. 3-oxoacyl-[acyl-carrier-protein] reductase (n-C8:0) (EC 1.1.1.100, 2.3.1.-, 2.3.1.85), encoded by g.27482.CDS.750 or g.27482.CDS.1141 or g.27482.CDS.463 or g.27482.CDS.1249.
- 8-methyl-nonanoyl-ACP + H+ + Malonyl-[acyl-carrier protein] => 10-methyl-3-oxo-undecanoyl-ACP + acyl carrier protein + CO2 in the cytosol. 8-methyl-nonanoyl-ACPmalonyl-[acyl-carrier-protein] C-acyltransferase (decarboxylating), encoded by g.27482.CDS.237 and g.27482.CDS.788.
- 10-methyl-3-oxo-undecanoyl-ACP + H+ + NADPH <=> 10-methyl-3-hydroxy-undecanoyl-ACP + NADP+ in the cytosol. 10-methyl-3-oxo-undecanoyl-ACPNADP+ oxidoreductase, encoded by g.27482.CDS.1141 or g.27482.CDS.750 or g.27482.CDS.463 or g.27482.CDS.1249.
- Acetyl-ACP + H+ + Malonyl-[acyl-carrier protein] => acyl carrier protein + Acetoacetyl-ACP + CO2 in the cytosol. beta-ketoacyl-ACP synthase (EC 2.3.1.-, 2.3.1.179, 2.3.1.180), encoded by g.27482.CDS.237 and g.27482.CDS.788.
- Acetoacetyl-ACP + H+ + NADPH <=> (3R)-3-Hydroxyacyl-[acyl-carrier protein] + NADP+ in the cytosol. 3-oxoacyl-[acyl-carrier-protein] reductase (n-C4:0) (EC 1.1.1.100), encoded by g.27482.CDS.750 or g.27482.CDS.1141 or g.27482.CDS.463 or g.27482.CDS.1249.
- 2 H+ + Malonyl-[acyl-carrier protein] + Myristoyl-ACP (n-C14:0ACP) + NADPH => R-3-hydroxypalmitoyl-[acyl-carrier protein] + acyl carrier protein + CO2 + NADP+ in the cytosol. 3-hydroxy-palmetoyl-ACP synthesis, no gene assigned.
- H+ + NADH + trans-Dodec-2-enoyl-[acyl-carrier protein] => Dodecanoyl-ACP (n-C12:0ACP) + NAD+ in the cytosol. enoyl-[acyl-carrier-protein] reductase (NADH) (n-C12:0) (EC 2.3.1.-), no gene assigned.
- H+ + NADH + trans-Tetradec-2-enoyl-[acyl-carrier protein] => Myristoyl-ACP (n-C14:0ACP) + NAD+ in the cytosol. enoyl-[acyl-carrier-protein] reductase (NADH) (n-C14:0) (EC 2.3.1.-), no gene assigned.
- H+ + NADH + trans-Hexadec-2-enoyl-[acyl-carrier protein] => NAD+ + Palmitoyl-ACP (n-C16:0ACP) in the cytosol. enoyl-[acyl-carrier-protein] reductase (NADH) (n-C16:0) (EC 1.3.1.9), no gene assigned.
- H+ + NADH + trans-octadec-2-enoyl-[acyl-carrier protein] => NAD+ + Octadecanoyl-ACP (n-C18:0ACP) in the cytosol. enoyl-[acyl-carrier-protein] reductase (NADH) (n-C18:0) (EC 1.3.1.9), no gene assigned.
- But-2-enoyl-[acyl-carrier protein] + H+ + NADH => Butyryl-ACP (n-C4:0ACP) + NAD+ in the cytosol. enoyl-[acyl-carrier-protein] reductase (NADH) (n-C4:0) (EC 2.3.1.-), no gene assigned.
- H+ + NADH + trans-Hex-2-enoyl-[acyl-carrier protein] => Hexanoyl-ACP (n-C6:0ACP) + NAD+ in the cytosol. enoyl-[acyl-carrier-protein] reductase (NADH) (n-C6:0) (EC 2.3.1.-), no gene assigned.
- H+ + NADH + trans-Oct-2-enoyl-[acyl-carrier protein] => NAD+ + Octanoyl-ACP (n-C8:0ACP) in the cytosol. enoyl-[acyl-carrier-protein] reductase (NADH) (n-C8:0) (EC 2.3.1.-), no gene assigned.
- (S)-3-hydroxybutanoyl-CoA(4-) <=> crotonoyl-CoA(4-) + H2O in the cytosol. 3-hydroxyacyl-CoA dehydratase (3-hydroxybutanoyl-CoA) (EC 4.2.1.150, 4.2.1.17, 4.2.1.55), encoded by g.27482.CDS.1846.
- 2-Methylprop-2-enoyl-CoA + H2O => (S)-3-Hydroxyisobutyryl-CoA in the cytosol. 3-hydroxyacyl-CoA dehydratase (3-hydroxyisobutyryl-CoA) (EC 4.2.1.17), encoded by g.27482.CDS.1846.
- (S)-3-Hydroxyoctanoyl-CoA <=> H2O + trans-Oct-2-enoyl-CoA in the cytosol. 3-hydroxyacyl-CoA dehydratase (3-hydroxyoctanoyl-CoA) (EC 4.2.1.17, 4.2.1.74), encoded by g.27482.CDS.1846.
- (S)-3-Hydroxydecanoyl-CoA <=> trans-Dec-2-enoyl-CoA + H2O in the cytosol. 3-hydroxyacyl-CoA dehydratase (3-hydroxydecanoyl-CoA) (EC 4.2.1.17, 4.2.1.74), encoded by g.27482.CDS.1846.
- (S)-3-Hydroxydodecanoyl-CoA <=> trans-Dodec-2-enoyl-CoA + H2O in the cytosol. 3-hydroxyacyl-CoA dehydratase (3-hydroxydodecanoyl-CoA) (EC 4.2.1.17, 4.2.1.74), encoded by g.27482.CDS.1846.
- (S)-3-Hydroxytetradecanoyl-CoA <=> H2O + trans-Tetradec-2-enoyl-CoA in the cytosol. 3-hydroxyacyl-CoA dehydratase (3-hydroxytetradecanoyl-CoA) (EC 4.2.1.17, 4.2.1.74), encoded by g.27482.CDS.1846.
- (S)-3-Hydroxyhexadecanoyl-CoA <=> H2O + trans-Hexadec-2-enoyl-CoA in the cytosol. 3-hydroxyacyl-CoA dehydratase (3-hydroxyhexadecanoyl-CoA) (EC 4.2.1.17, 4.2.1.74), encoded by g.27482.CDS.1846.
- 2-methylcrotonoyl-CoA(4-) + H2O <=> (2S,3S)-3-hydroxy-2-methylbutanoyl-CoA(4-) in the cytosol. 2-Methylprop-2-enoyl-CoA (2-Methylbut-2-enoyl-CoA), encoded by g.27482.CDS.1846.
- ATP + CoA + tetradecanoate (n-C14:0) <=> AMP + Diphosphate + Tetradecanoyl-CoA (n-C14:0CoA) in the cytosol. fatty-acid--CoA ligase (tetradecanoate), encoded by g.27482.CDS.1312 or g.27482.CDS.1473 or g.27482.CDS.194.
- ATP + CoA + Hexadecanoate (n-C16:0) <=> AMP + Palmitoyl-CoA (n-C16:0CoA) + Diphosphate in the cytosol. fatty-acid--CoA ligase (hexadecanoate) (EC 6.2.1.3), encoded by g.27482.CDS.194 or g.27482.CDS.1312 or g.27482.CDS.1473.
- ATP + CoA + Hexadecenoate (n-C16:1) <=> AMP + Hexadecenoyl-CoA (n-C16:1CoA) + Diphosphate in the cytosol. Fatty-Acid- Coenzyme A Ligase (Hexadecenoate), encoded by g.27482.CDS.194 or g.27482.CDS.1312 or g.27482.CDS.1473.
- ATP + CoA + octadecanoate (n-C18:0) <=> AMP + Diphosphate + Stearoyl-CoA (n-C18:0CoA) in the cytosol. fatty-acid--CoA ligase (octadecanoate) (EC 6.2.1.3), encoded by g.27482.CDS.194 or g.27482.CDS.1312 or g.27482.CDS.1473.
- ATP + CoA + octadecenoate (n-C18:1) <=> AMP + Octadecenoyl-CoA (n-C18:1CoA) + Diphosphate in the cytosol. fatty-acid--CoA ligase (octadecenoate), encoded by g.27482.CDS.194 or g.27482.CDS.1312 or g.27482.CDS.1473.
- ATP + CoA + Fatty acid (Anteiso-C15:0) <=> fa4coa,Anteiso-C15:0 CoA Anteisopentadecanoyl-CoA + AMP + Diphosphate in the cytosol. fatty-acid--CoA ligase (ANTEISO15), encoded by g.27482.CDS.1473 or g.27482.CDS.1312 or g.27482.CDS.194.
- ATP + CoA + Fatty acid (Anteiso-C17:0) <=> fa12coa,Anteiso-C17:0 CoA Anteisoheptadecanoyl-CoA + AMP + Diphosphate in the cytosol. fatty-acid--CoA ligase (ANTEISO17), encoded by g.27482.CDS.1312 or g.27482.CDS.1473 or g.27482.CDS.194.
- ATP + CoA + Fatty acid (Iso-C14:0) <=> AMP + fa1coa,Iso-C14:0 CoA Isotetradecanoyl-CoA + Diphosphate in the cytosol. fatty-acid--CoA ligase (ISO14), encoded by g.27482.CDS.1312 or g.27482.CDS.1473 or g.27482.CDS.194.
- ATP + CoA + Fatty acid (Iso-C15:0) <=> AMP + fa3coa,Iso-C15:0 CoA Isopentadecanoyl-CoA + Diphosphate in the cytosol. fatty-acid--CoA ligase (ISO15), encoded by g.27482.CDS.194 or g.27482.CDS.1312 or g.27482.CDS.1473.
- ATP + CoA + Fatty acid (iso-C16:0) <=> AMP + fa6coa,Iso-C16:0 CoA Isohexadecanoyl-CoA + Diphosphate in the cytosol. fatty-acid--CoA ligase (ISO16), encoded by g.27482.CDS.194 or g.27482.CDS.1312 or g.27482.CDS.1473.
- ATP + CoA + Fatty acid (Iso-C17:0) <=> AMP + fa11coa, Iso-C17:0 CoA Isoheptadecanoyl-CoA + Diphosphate in the cytosol. fatty-acid--CoA ligase (ISO17), encoded by g.27482.CDS.194 or g.27482.CDS.1473 or g.27482.CDS.1312.